One subsystem of 504.11 (emmamglass/PATHGENN), a genome-scale metabolic model of Kingella kingae: 5 reactions and 6 genes.
The model file names no subsystems; reactions are grouped by the subsystem or pathway that their identifiers have in BiGG, VMH, KEGG or MetaCyc, so a group may be only a fragment of its pathway.
The model names genes by KEGG entries, such as kki:KKKWG1_0313. These are probably homologs, not this organism's own genes.

reaction | equation | compartment | EC | gene rule | PMID
3-O-Methylgallate:oxygen 4,5-oxidoreductase (decyclizing) | 3-O-Methylgallate + O2 => Methanol + 2-Pyrone-4,6-dicarboxylate + H+ | cytosol | 1.13.11.8 | kki:KKKWG1_0313 or nbl:GJV52_09125 | -
Gallate:Oxygen Oxidoreductase | O2 + Gallate => 4-Oxalomesaconate + 2 H+ | cytosol | 1.13.11.57 | kki:KKKWG1_0313 or nbl:GJV52_09125 | -
Acylamide aminohydrolase | Benzamide + H2O => Benzoate + NH3 | cytosol | 3.5.1.4 | lagg:B0E33_10030 or vei:Veis_0353 | -
vanillin:NAD oxidoreductase | Vanillin + H2O + NAD <=> Vanillate + NADH + 2 H+ | cytosol | 1.2.1.67 | phr:C6569_00880 | -
4-Hydroxybenzoate Carboxy-Lyase (Phenol-Forming) | 4-Hydroxybenzoate + H+ => Phenol + CO2 | cytosol | 4.1.1.61 | kki:KKKWG1_1114 | -

Genes: kki:KKKWG1_0313, nbl:GJV52_09125, lagg:B0E33_10030, vei:Veis_0353, phr:C6569_00880, kki:KKKWG1_1114

Subsystem: Aminobenzoate degradation